Model Exported from COBRA Toolbox (anvasquezre/cobrapy_pipeline): genome-scale metabolic model of an organism or community that the file does not name
File reconstruccion_sbml.xml in the GitHub repository anvasquezre/cobrapy_pipeline.

The model has 206 reactions, 174 metabolites and 0 genes. Metabolites by compartment: cytoplasm 126, extracellular space 22, periplasm 19, compartment x 7.
The model file names no subsystems; reactions are grouped by the subsystem or pathway that their identifiers have in BiGG, VMH, KEGG or MetaCyc, so a group may be only a fragment of its pathway.

Subsystems (reactions, genes):
- Reactions with no subsystem: 71, 0
- Transport: 28, 0
- Exchange and demand reactions: 23, 0
- Glycolysis / Gluconeogenesis: 13, 0
- Transport, extracellular: 10, 0
- Citric Acid Cycle: 8, 0
- Pentose phosphate pathway: 8, 0
- Oxidative Phosphorylation: 7, 0
- Anaplerotic Reactions: 6, 0
- Alternate Carbon Metabolism: 6, 0
- Pyruvate metabolism: 6, 0
- Transport, Peroxisomal: 5, 0
- Glutamate metabolism: 4, 0
- Membrane Lipid Metabolism: 3, 0
- Transport, Inner Membrane: 2, 0
- Nucleotide Salvage Pathway: 1, 0
- Biomass and maintenance functions: 1, 0
- Fatty Acid Degradation: 1, 0
- Butanoate metabolism: 1, 0
- Transport, Outer Membrane Porin: 1, 0
- Glycolysis: 1, 0